Butanoate metabolism in Mycobacterium sp. (strain JLS)
Subsystem of Path2Models BMID000000141250, a genome-scale metabolic model of Mycobacterium sp. (strain JLS). It holds 29 reactions and 107 genes.
The model assigns no subsystems; reactions are grouped by the KEGG pathway of their KEGG reaction, so a group may be only a fragment of its pathway. Arrows are two-way because the pipeline did not curate directions.

1. Butanoyl-CoA:oxygen 2-oxidoreductase (MNXR54960_i), EC 1.3.3.6, 1.3.8.1, 1.3.8.7, 1.3.99.-, 1.3.99.2, 1.3.99.3
   H(+) + crotonoyl-CoA(4-) + FADH2 ⇌ H(+) + butanoyl-CoA + FAD  (intracellular)
   Genes: Mjls_0171 or Mjls_0088 or Mjls_0202 or Mjls_0203 or Mjls_1573 or Mjls_1880 or Mjls_3197 or Mjls_3747 or Mjls_3752 or Mjls_3756 or Mjls_4077 or Mjls_4155 or Mjls_4685 or Mjls_3446

2. Butanoyl-CoA:(acceptor) 2,3-oxidoreductase (MNXR410_i), EC 1.3.1.44, 1.3.8.1, 1.3.99.2
   H(+) + NADH(2-) + crotonoyl-CoA(4-) ⇌ butanoyl-CoA + NAD(+)  (intracellular)
   Genes: Mjls_0171 or Mjls_0088 or Mjls_0202 or Mjls_0203 or Mjls_1573 or Mjls_1880 or Mjls_3197 or Mjls_3446 or Mjls_3747 or Mjls_3752 or Mjls_3756 or Mjls_4077 or Mjls_4155 or Mjls_4685

3. butanal:NAD+ oxidoreductase (CoA-acylating) (MNXR5687_i), EC 1.2.1.10, 1.2.1.57
   H(+) + NADH(2-) + butanoyl-CoA ⇌ butanal + CoA + NAD(+)  (intracellular)
   Genes: Mjls_4223 or Mjls_5043

4. R03545 (MNXR5472_i), EC 1.1.1.-
   H(+) + butanal + NADPH ⇌ butan-1-ol + NADP(+)  (intracellular)

5. R03544 (MNXR15352_i), EC 1.1.1.-
   H(+) + NADH(2-) + butanal ⇌ butan-1-ol + NAD(+)  (intracellular)

6. (S)-3-Hydroxybutanoyl-CoA:NAD+ oxidoreductase (MNXR2899_i), EC 1.1.1.157, 1.1.1.211, 1.1.1.35
   H(+) + NADH(2-) + acetoacetyl-CoA(4-) ⇌ (S)-3-hydroxybutanoyl-CoA(4-) + NAD(+)  (intracellular)
   Genes: Mjls_4875 or Mjls_0630

7. (S)-3-Hydroxybutanoyl-CoA hydro-lyase (MNXR1863_i), EC 4.2.1.-, 4.2.1.116, 4.2.1.17, 4.2.1.55
   H2O + crotonoyl-CoA(4-) ⇌ (S)-3-hydroxybutanoyl-CoA(4-)  (intracellular)
   Genes: Mjls_0606 or Mjls_0918 or Mjls_1004 or Mjls_1006 or Mjls_1752 or Mjls_1839 or Mjls_2071 or Mjls_2482 or Mjls_3628 or Mjls_4150 or Mjls_4299 or Mjls_4386 or Mjls_4387 or Mjls_4689 or Mjls_4812 or Mjls_4875 or Mjls_4990 or Mjls_5010 or Mjls_5068 or Mjls_5367 or MetaCyc_GHV3_170_MONOMER or MetaCyc_GHV3_337_MONOMER or MetaCyc_GHV3_1754_MONOMER or MetaCyc_GHV3_1755_MONOMER or MetaCyc_GHV3_1758_MONOMER or MetaCyc_GHV3_1888_MONOMER or MetaCyc_GHV3_2708_MONOMER or MetaCyc_GHV3_2804_MONOMER or MetaCyc_GHV3_3240_MONOMER or MetaCyc_GHV3_3570_MONOMER or MetaCyc_GHV3_3805_MONOMER or MetaCyc_GHV3_4109_MONOMER or MetaCyc_GHV3_4185_MONOMER or MetaCyc_GHV3_4192_MONOMER or MetaCyc_GHV3_4344_MONOMER or MetaCyc_GHV3_4819_MONOMER

8. (S)-3-Hydroxybutanoyl-CoA 3-epimerase (MNXR6494_i), EC 5.1.2.3
   (R)-3-hydroxybutanoyl-CoA(4-) ⇌ (S)-3-hydroxybutanoyl-CoA(4-)  (intracellular)
   Genes: Mjls_4875

9. (S)-3-Hydroxybutanoyl-CoA:NADP+ oxidoreductase (MNXR5688_i), EC 1.1.1.157, 1.1.1.35
   H(+) + acetoacetyl-CoA(4-) + NADPH ⇌ (S)-3-hydroxybutanoyl-CoA(4-) + NADP(+)  (intracellular)
   Genes: Mjls_0630 or Mjls_4875

10. Succinate-semialdehyde:NADP+ oxidoreductase (MNXR4910_i), EC 1.2.1.16, 1.2.1.79
   2 H(+) + succinate(2-) + NADPH ⇌ 4-oxobutanoate + H2O + NADP(+)  (intracellular)
   Genes: Mjls_4713 or MetaCyc_GHV3_4751_MONOMER or MetaCyc_GHV3_2327_MONOMER

11. butanoyl-CoA:NADP+ 2,3-oxidoreductase (MNXR9231_i), EC 1.3.1.86
   H(+) + crotonoyl-CoA(4-) + NADPH ⇌ butanoyl-CoA + NADP(+)  (intracellular)
   Genes: MetaCyc_GHV3_174_MONOMER

12. Butanoyl-CoA:acetate CoA-transferase (MNXR980_i), EC 2.8.3.8
   acetyl-CoA(4-) + butyrate ⇌ butanoyl-CoA + acetate  (intracellular)
   Genes: MetaCyc_GHV3_1409_MONOMER or MetaCyc_GHV3_1689_MONOMER

13. Succinate-semialdehyde:NAD+ oxidoreductase (MNXR4909_i), EC 1.2.1.16, 1.2.1.24
   2 H(+) + NADH(2-) + succinate(2-) ⇌ 4-oxobutanoate + H2O + NAD(+)  (intracellular)
   Genes: Mjls_4713 or MetaCyc_GHV3_2327_MONOMER

14. (R)-3-Hydroxybutanoate:NAD+ oxidoreductase (MNXR943_i), EC 1.1.1.30
   (R)-3-hydroxybutanoate + NAD(+) ⇌ H(+) + NADH(2-) + acetoacetate  (intracellular)
   Genes: Mjls_5086

15. (S)-3-hydroxy-3-methylglutaryl-CoA acetoacetate-lyase (acetyl-CoA-forming) (MNXR2984_i), EC 4.1.3.4
   acetoacetate + acetyl-CoA(4-) ⇌ (3S)-3-hydroxy-3-methylglutaryl-CoA(5-)  (intracellular)
   Genes: Mjls_1558 or MetaCyc_GHV3_1565_MONOMER

16. succinyl-CoA:acetoacetate CoA-transferase (MNXR3946_i), EC 2.8.3.5
   acetoacetate + succinyl-CoA(5-) ⇌ acetoacetyl-CoA(4-) + succinate(2-)  (intracellular)
   Genes: Mjls_1402 or Mjls_1403

17. Acetyl-CoA:acetyl-CoA C-acetyltransferase (MNXR341_i), EC 2.3.1.16, 2.3.1.9
   CoA + acetoacetyl-CoA(4-) ⇌ 2 acetyl-CoA(4-)  (intracellular)
   Genes: Mjls_0231 or Mjls_1739 or Mjls_1750 or Mjls_2819 or Mjls_3119 or Mjls_3235 or Mjls_3800 or Mjls_3850 or Mjls_4110 or Mjls_4383 or Mjls_4705 or Mjls_4876 or Mjls_5018 or Mjls_5063 or Mjls_5075

18. Acetyl-CoA:formate C-acetyltransferase (MNXR4175_i), EC 1.97.1.4, 2.3.1.54
   CoA + pyruvate ⇌ acetyl-CoA(4-) + formate  (intracellular)
   Genes: Mjls_0624 or Mjls_1119 or Mjls_1120 or Mjls_1121 or Mjls_1276 or Mjls_3373 or Mjls_3629 or Mjls_3630 or Mjls_3631

19. pyruvate:ferredoxin 2-oxidoreductase (CoA-acetylating) (MNXR56605_i), EC 1.2.7.-, 1.2.7.1
   H(+) + CO(2) + reduced ferredoxin + acetyl-CoA(4-) ⇌ CoA + oxidized ferredoxin + pyruvate  (intracellular)
   Genes: Mjls_0624 or Mjls_1119 or Mjls_1120 or Mjls_1121 or Mjls_1276 or Mjls_3373 or Mjls_3629 or Mjls_3630 or Mjls_3631 or Mjls_5233

20. pyruvate:pyruvate acetaldehydetransferase (decarboxylating) (MNXR392_i), EC 2.2.1.6, 4.1.3.18
   H(+) + 2 pyruvate ⇌ CO(2) + 2-acetyllactate  (intracellular)
   Genes: Mjls_1886 or Mjls_1887 or Mjls_2953 or MetaCyc_GHV3_1895_MONOMER or MetaCyc_GHV3_1896_MONOMER

21. L-glutamate 1-carboxy-lyase (4-aminobutanoate-forming) (MNXR31600_i), EC 4.1.1.15, 4.1.1.19
   H(+) + L-glutamate ⇌ CO(2) + 4-aminobutanoate  (intracellular)
   Genes: Mjls_1172 or MetaCyc_GHV3_1178_MONOMER

22. 4-aminobutanoate:2-oxoglutarate aminotransferase (MNXR30569_i), EC 2.6.1.19
   4-oxobutanoate + L-glutamate ⇌ 4-aminobutanoate + 2-oxoglutarate  (intracellular)
   Genes: Mjls_2313 or MetaCyc_GHV3_2328_MONOMER

23. 4-aminobutyrate transaminase (pyruvate dependent) (MNXR22781_i), EC 2.6.1.-, 2.6.1.96
   4-oxobutanoate + L-alanine zwitterion ⇌ 4-aminobutanoate + pyruvate  (intracellular)
   Genes: Mjls_2313

24. (R)-Malate:NAD+ oxidoreductase (decarboxylating) (MNXR3382_i), EC 1.1.1.83
   (R)-malate(2-) + NAD(+) ⇌ NADH(2-) + CO(2) + pyruvate  (intracellular)
   Genes: Mjls_2612

25. (R,R)-Butane-2,3-diol:NAD+ oxidoreductase (MNXR5668_i), EC 1.1.1.4
   H(+) + NADH(2-) + (R)-acetoin ⇌ (R,R)-butane-2,3-diol + NAD(+)  (intracellular)
   Genes: Mjls_0618

26. (R)-Acetoin:NAD+ oxidoreductase (MNXR9072_i), EC 1.1.1.303, 1.1.1.4, 1.1.1.5
   H(+) + NADH(2-) + butane-2,3-dione ⇌ (R)-acetoin + NAD(+)  (intracellular)
   Genes: Mjls_0618

27. Acetoacetate:CoA ligase (AMP-forming) (MNXR302_i), EC 6.2.1.16
   diphosphate(3-) + acetoacetyl-CoA(4-) + AMP ⇌ CoA + acetoacetate + ATP  (intracellular)
   Genes: Mjls_5085

28. Succinate:ubiquinone oxidoreductase (MNXR35686_i), EC 1.3.5.1
   succinate(2-) + Ubiquinone ⇌ Ubiquinol + fumarate(2-)  (intracellular)
   Genes: Mjls_0242 or Mjls_0243 or Mjls_1253 or Mjls_1254 or Mjls_1255 or Mjls_1256

29. (3R)-3-Hydroxybutanoyl-CoA hydro-lyase (MNXR154_i), EC 1.1.1.36, 4.2.1.55
   H2O + crotonoyl-CoA(4-) ⇌ (R)-3-hydroxybutanoyl-CoA(4-)  (intracellular)

Genes: Mjls_0171, Mjls_0088, Mjls_0202, Mjls_0203, Mjls_1573, Mjls_1880, Mjls_3197, Mjls_3747, Mjls_3752, Mjls_3756, Mjls_4077, Mjls_4155, Mjls_4685, Mjls_3446, Mjls_4875, Mjls_0630, Mjls_0606, Mjls_0918, Mjls_1004, Mjls_1006, Mjls_1752, Mjls_1839, Mjls_2071, Mjls_2482, Mjls_3628, Mjls_4150, Mjls_4299, Mjls_4386, Mjls_4387, Mjls_4689, Mjls_4812, Mjls_4990, Mjls_5010, Mjls_5068, Mjls_5367, MetaCyc_GHV3_170_MONOMER, MetaCyc_GHV3_337_MONOMER, MetaCyc_GHV3_1754_MONOMER, MetaCyc_GHV3_1755_MONOMER, MetaCyc_GHV3_1758_MONOMER, MetaCyc_GHV3_1888_MONOMER, MetaCyc_GHV3_2708_MONOMER, MetaCyc_GHV3_2804_MONOMER, MetaCyc_GHV3_3240_MONOMER, MetaCyc_GHV3_3570_MONOMER, MetaCyc_GHV3_3805_MONOMER, MetaCyc_GHV3_4109_MONOMER, MetaCyc_GHV3_4185_MONOMER, MetaCyc_GHV3_4192_MONOMER, MetaCyc_GHV3_4344_MONOMER, MetaCyc_GHV3_4819_MONOMER, Mjls_0231, Mjls_1739, Mjls_1750, Mjls_2819, Mjls_3119, Mjls_3235, Mjls_3800, Mjls_3850, Mjls_4110, Mjls_4383, Mjls_4705, Mjls_4876, Mjls_5018, Mjls_5063, Mjls_5075, Mjls_1558, MetaCyc_GHV3_1565_MONOMER, Mjls_5086, Mjls_1402, Mjls_1403, Mjls_4713, MetaCyc_GHV3_2327_MONOMER, MetaCyc_GHV3_4751_MONOMER, Mjls_2313, MetaCyc_GHV3_2328_MONOMER, Mjls_1172, MetaCyc_GHV3_1178_MONOMER, Mjls_1886, Mjls_1887, Mjls_2953, MetaCyc_GHV3_1895_MONOMER, MetaCyc_GHV3_1896_MONOMER, Mjls_5085, Mjls_4223, Mjls_5043, Mjls_2612, Mjls_0618, Mjls_0624, Mjls_1119, Mjls_1120, Mjls_1121, Mjls_1276, Mjls_3373, Mjls_3629, Mjls_3630, Mjls_3631, Mjls_5233, Mjls_0242, Mjls_0243, Mjls_1253, Mjls_1254, Mjls_1255, Mjls_1256, MetaCyc_GHV3_174_MONOMER, MetaCyc_GHV3_1409_MONOMER, MetaCyc_GHV3_1689_MONOMER